Cardiolipin Biosynthesis CL(a-13:0/17:0/a-17:0/i-18:0) (SMP0224320)

Organism: Homo sapiens
Category: Metabolite Pathway / Metabolic

Summary:
Cardiolipin (CL) is an important component of the inner mitochondrial membrane where it constitutes about 20% of the total lipid composition. It is essential for the optimal function of numerous enzymes that are involved in mitochondrial energy metabolism (Wikipedia). Cardiolipin biosynthesis occurs mainly in the mitochondria, but there also exists an alternative synthesis route for CDP-diacylglycerol that takes place in the endoplasmic reticulum. This second route may supplement this pathway. All membrane-localized enzymes are coloured dark green in the image. First, dihydroxyacetone phosphate (or glycerone phosphate) from glycolysis is used by the cytosolic enzyme glycerol-3-phosphate dehydrogenase [NAD(+)] to synthesize sn-glycerol 3-phosphate. Second, the mitochondrial outer membrane enzyme glycerol-3-phosphate acyltransferase esterifies an acyl-group to the sn-1 position of sn-glycerol 3-phosphate to form 1-acyl-sn-glycerol 3-phosphate (lysophosphatidic acid or LPA). Third, the enzyme 1-acyl-sn-glycerol-3-phosphate acyltransferase converts LPA into phosphatidic acid (PA or 1,2-diacyl-sn-glycerol 3-phosphate) by esterifying an acyl-group to the sn-2 position of the glycerol backbone. PA is then transferred to the inner mitochondrial membrane to continue cardiolipin synthesis. Fourth, magnesium-dependent phosphatidate cytidylyltransferase catalyzes the conversion of PA into CDP-diacylglycerol. Fifth, CDP-diacylglycerol--glycerol-3-phosphate 3-phosphatidyltransferase synthesizes phosphatidylglycerophosphate (PGP). Sixth, phosphatidylglycerophosphatase and protein-tyrosine phosphatase dephosphorylates PGP to form phosphatidylglycerol (PG). Last, cardiolipin synthase catalyzes the synthesis of cardiolipin by transferring a phosphatidyl group from a second CDP-diacylglycerol to PG. It requires a divalent metal cation cofactor.

Proteins:
Glycerol-3-phosphate dehydrogenase [NAD(+)], cytoplasmic (GPD1, P21695); 1-Acyl-sn-glycerol-3-phosphate acyltransferase epsilon (AGPAT5, Q9NUQ2); Phosphatidate cytidylyltransferase 2 (CDS2, O95674); CDP-diacylglycerol--glycerol-3-phosphate 3-phosphatidyltransferase, mitochondrial (PGS1, Q32NB8); Phosphatidylglycerophosphatase and protein-tyrosine phosphatase 1 (PTPMT1, Q8WUK0); Cardiolipin synthase (CRLS1, Q9UJA2); Glycerol-3-phosphate acyltransferase

Genes in the diagram:
GPAM

Metabolites:
Anteisotridecanoyl-CoA; CDP-DG(a-17:0/i-18:0); Coenzyme A; Cytidine monophosphate; Cytidine triphosphate; Dihydroxyacetone phosphate; Glycerol 3-phosphate; Heptadecanoyl-CoA; Hydrogen Ion; LysoPA(a-13:0/0:0); NAD; NADH; PG(16:0/16:0); Phosphate; Pyrophosphate; Water

Reactions among these elements:
1. Dihydroxyacetone phosphate + NADH => Glycerol 3-phosphate + NAD; catalyst: Glycerol-3-phosphate dehydrogenase [NAD(+)], cytoplasmic (GPD1)
2. Anteisotridecanoyl-CoA + Glycerol 3-phosphate => Coenzyme A + LysoPA(a-13:0/0:0); catalyst: Glycerol-3-phosphate acyltransferase (GPAM)

References:
PMID 16678169, PMID 21173190, PMID 22409430, PMID 18238778, PMID 16460752, PMID 24549054, PMID 7772607, PMID 14702039, PMID 17974005